# Homologous recombination - Lactococcus lactis subsp. lactis Il1403
KEGG pathway lla03440
Organism: Lactococcus lactis subsp. lactis Il1403 (Prokaryotes > Bacteria > Bacilli > Lactococcus)
Derived from the reference map by orthology, which does not show that the pathway is active here.
Class: Genetic Information Processing > Replication and repair

Homologous recombination (HR) is essential for the accurate repair of DNA double-strand breaks (DSBs), potentially lethal lesions. HR takes place in the late S-G2 phase of the cell cycle and involves the generation of a single-stranded region of DNA, followed by strand invasion, formation of a Holliday junction, DNA synthesis using the intact strand as a template, branch migration and resolution. It is investigated that RecA/Rad51 family proteins play a central role. The breast cancer susceptibility protein Brca2 and the RecQ helicase BLM (Bloom syndrome mutated) are tumor suppressors that maintain genome integrity, at least in part, through HR.

## Genes
- recJ (L0259): single-stranded DNA specific exonuclease [K07462; EC 3.1.-.-]
- ssbA (L0299): single-strand binding protein [K03111]
- pi212 (L0300): prophage pi2 protein 12, single strand binding protein [K03111]
- pi348 (L0301): prophage pi3 protein 48, single strand binding helix destabilising protein [K03111]
- ssbB (L0302): single-strand binding protein [K03111]
- recF (L0261): RecF protein [K03629]
- yafD (L1006): hypothetical protein [K03584]
- recM (L0265): RecM protein [K06187]
- recA (L0260): RecA protein [K03553]
- polA (L0270): DNA polymerase I [K02335; EC 2.7.7.7]
- ruvA (L0266): DNA helicase RuvA [K03550]
- ruvB (L0267): DNA helicase RuvB [K03551; EC 5.6.2.4]
- recG (L0262): ATP-dependent DNA helicase RecG [K03655; EC 5.6.2.4]
- recD (L180415): exodeoxyribonuclease V alpha chain [K03581; EC 3.1.11.5]
- dnaE (L0307): DNA polymerase III, alpha chain 2 [K02337; EC 2.7.7.7]
- polC (L0278): DNA polymerase III, alpha chain [K03763; EC 2.7.7.7]
- dnaN (L0275): DNA polymerase III, beta chain [K02338; EC 2.7.7.7]
- dnaH (L0279): DNA polymerase III, subunits beta and tau [K02343; EC 2.7.7.7]
- yraC (L102491): hypothetical protein [K02340; EC 2.7.7.7]
- holB (L0280): DNA polymerase III, delta subunit [K02341; EC 2.7.7.7]
- dnaQ (L9094): DNA polymerase III, epsilon chain [K02342; EC 2.7.7.7]
- priA (L0292): primosomal protein N' [K04066; EC 5.6.2.4]
